The Consensus Genome-Scale Metabolic Model of Yeast (hongzhonglu/digital_cell_course): Transport [c, e] (part 2 of 2)
Organism: Saccharomyces cerevisiae S288C
221 reactions and 96 genes.

- H+ [extracellular] + triphosphate [extracellular] ⇌ H+ [cytoplasm] + triphosphate [cytoplasm]. Tripolyphosphate transport in via proton symport, no gene assigned. MetaNetX MNXR135003. added after the Biolog update (PR #149); seed:rxn05717;triphosphate_P Source
- H+ [extracellular] + cytidine 2'-phosphate [extracellular] ⇌ H+ [cytoplasm] + cytidine 2'-phosphate [cytoplasm]. Cytidine- 2'- Monophosphate transport in via proton symport, no gene assigned. MetaNetX MNXR135010. added after the Biolog update (PR #149); seed:rxn05724;cytidine 2'-phosphate_P Source
- H+ [extracellular] + 2',3'-cyclic UMP [extracellular] ⇌ H+ [cytoplasm] + 2',3'-cyclic UMP [cytoplasm]. 2',3'-Cyclic UMP transport in via proton symport, no gene assigned. MetaNetX MNXR136674. added after the Biolog update (PR #149); seed:rxn11402;2',3'-cyclic UMP_P Source
- H+ [extracellular] + 3-sulfino-L-alanine [extracellular] ⇌ H+ [cytoplasm] + 3-sulfino-L-alanine [cytoplasm]. 3-Sulfino-L-alanine transport via proton antiport, no gene assigned. MetaNetX MNXR137086. added after the Biolog update (PR #149); seed:rxn12567;3-sulfino-L-alanine_S Source
- 3'-AMP [extracellular] ⇌ 3'-AMP [cytoplasm]. 3AMP transport via diffusion (extracellular to periplasm), no gene assigned. MetaNetX MNXR94857. added after the Biolog update (PR #149); seed:rxn07973;3'-AMP_P Source
- H+ [extracellular] + 6-O-alpha-D-glucopyranosyl-D-fructofuranose [extracellular] ⇌ H+ [cytoplasm] + 6-O-alpha-D-glucopyranosyl-D-fructofuranose [cytoplasm]. Palatinose transport in via proton symport, no gene assigned. MetaNetX MNXR102339. added after the Biolog update (PR #149); seed:rxn05629;6-O-alpha-D-glucopyranosyl-D-fructofuranose_C Source
- H+ [extracellular] + N-acetyl-L-cysteine [extracellular] ⇌ H+ [cytoplasm] + N-acetyl-L-cysteine [cytoplasm]. Acetylcysteine transport via proton symport, no gene assigned. MetaNetX MNXR137052. added after the Biolog update (PR #149); seed:rxn12528;N-acetyl-L-cysteine_S Source
- tetrathionate [extracellular] ⇌ tetrathionate [cytoplasm]. etrathionate transport via diffusion, no gene assigned. MetaNetX MNXR104796. added after the Biolog update (PR #149); bigg:TETtex;tetrathionate_S Source
- H+ [extracellular] + 5-dehydro-D-gluconate [extracellular] ⇌ H+ [cytoplasm] + 5-dehydro-D-gluconate [cytoplasm]. 5-Dehydro-D-gluconate transport via proton symport, no gene assigned. MetaNetX MNXR95066. added after the Biolog update (PR #149); rhea:28819;5-dehydro-D-gluconate_C Source
- H+ [extracellular] + Ala-Asp [extracellular] ⇌ H+ [cytoplasm] + Ala-Asp [cytoplasm]. ala-L-asp-L transport via proton symport, encoded by DAL5 or PTR2. MetaNetX MNXR137135. added after the Biolog update (PR #149); seed:rxn12628;Ala-Asp_N Source
- H+ [extracellular] + 2',3'-cyclic CMP [extracellular] ⇌ H+ [cytoplasm] + 2',3'-cyclic CMP [cytoplasm]. 2',3'-Cyclic CMP transport in via proton symport, no gene assigned. MetaNetX MNXR136673. added after the Biolog update (PR #149); seed:rxn11401;2',3'-cyclic CMP_P Source
- methanol [cytoplasm] → methanol [extracellular]. Methanol diffusion, no gene assigned. MetaNetX MNXR101464. added after the Biolog update (PR #149); rhea:34871;methyl alpha-D-glucopyranoside_C Source
- H+ [extracellular] + methyl alpha-D-glucopyranoside [extracellular] ⇌ H+ [cytoplasm] + methyl alpha-D-glucopyranoside [cytoplasm]. alpha-Methyl-D-glucoside transport via proton symport, no gene assigned. MetaNetX MNXR144815. added after the Biolog update (PR #149); seed:rxn12524;methyl alpha-D-glucopyranoside_C Source | MetaNetX ID curated (PR #220)
- D-tagatose [extracellular] ⇌ D-tagatose [cytoplasm]. D-tagatose uptake via diffusion, encoded by HXT15 or HXT7 or HXT6 or HXT3 or HXT13 or HXT10 or HXT4 or HXT1 or HXT5 or HXT8 or HXT9 or HXT16 or HXT2 or HXT17 or HXT11. MetaNetX MNXR104707. added after the Biolog update (PR #149); D-tagatose_C Source
- H+ [extracellular] + Ala-Gln [extracellular] ⇌ H+ [cytoplasm] + Ala-Gln [cytoplasm]. Ala-Gln transport via proton symport, encoded by DAL5 or PTR2. MetaNetX MNXR137087. added after the Biolog update (PR #149); seed:rxn12568;Ala-Gln_N Source
- H+ [extracellular] + Ala-Thr [extracellular] ⇌ H+ [cytoplasm] + Ala-Thr [cytoplasm]. Ala-Thr transport via proton symport (extracellular to cytosol), encoded by DAL5 or PTR2. added after the Biolog update (PR #149); Ala-Thr_N Source
- H+ [extracellular] + Gly-Asn [extracellular] ⇌ H+ [cytoplasm] + Gly-Asn [cytoplasm]. Gly-Asn transport via proton symport (extracellular to cytosol), encoded by DAL5 or PTR2. added after the Biolog update (PR #149); Gly-Asn_N Source
- glycerol 1-phosphate [extracellular] ⇌ glycerol 1-phosphate [cytoplasm]. glycerol 1-phosphate transport, no gene assigned. added after the Biolog update (PR #149); glycerol 1-phosphate_P Source
- H+ [extracellular] + O-phosphonatooxy-D-serine(2-) [extracellular] ⇌ H+ [cytoplasm] + O-phosphonatooxy-D-serine(2-) [cytoplasm]. D-O-Phosphoserine transport in/out via proton symport, no gene assigned. MetaNetX MNXR103244. added after the Biolog update (PR #149); seed:rxn05639;O-phosphonatooxy-D-serine(2-)_P Source
- H+ [extracellular] + Ala-Glu [extracellular] ⇌ H+ [cytoplasm] + Ala-Glu [cytoplasm]. L-alanyl-L-glutamate transport in via proton symport, encoded by DAL5 or PTR2. MetaNetX MNXR101006. added after the Biolog update (PR #149); rhea:35131;Ala-Glu_N Source
- H+ [extracellular] + L-cysteate [extracellular] ⇌ H+ [cytoplasm] + L-cysteate [cytoplasm]. L-Cysteate transport via proton symport, no gene assigned. MetaNetX MNXR124424. added after the Biolog update (PR #149); seed:rxn12602;L-cysteate_S Source
- H+ [extracellular] + 2-hydroxyethane-1-sulfonate [extracellular] ⇌ H+ [cytoplasm] + 2-hydroxyethane-1-sulfonate [cytoplasm]. 2-Hydroxyethanesulfonate transport via proton symport, no gene assigned. MetaNetX MNXR137058. added after the Biolog update (PR #149); seed:rxn12535;2-hydroxyethane-1-sulfonate_S Source
- H+ [extracellular] + 3-oxalomalate(3-) [extracellular] ⇌ H+ [cytoplasm] + 3-oxalomalate(3-) [cytoplasm]. 3-Oxalomalate transport via proton symport, no gene assigned. MetaNetX MNXR137067. added after the Biolog update (PR #149); seed:rxn12545;3-oxalomalate(3-)_C Source
- H+ [extracellular] + Gly-Gln [extracellular] ⇌ H+ [cytoplasm] + Gly-Gln [cytoplasm]. Gly-Gln transport via proton symport, encoded by DAL5 or PTR2. MetaNetX MNXR137074. added after the Biolog update (PR #149); seed:rxn12555;Gly-Gln_N Source
- H+ [extracellular] + N(alpha)-acetyl-L-methionine [extracellular] ⇌ H+ [cytoplasm] + N(alpha)-acetyl-L-methionine [cytoplasm]. N-Acetylmethionine transport via proton symport, no gene assigned. MetaNetX MNXR137089. added after the Biolog update (PR #149); seed:rxn12570;N(alpha)-acetyl-L-methionine_S Source
- H+ [extracellular] + O(4)-phospho-L-tyrosine [extracellular] ⇌ H+ [cytoplasm] + O(4)-phospho-L-tyrosine [cytoplasm]. Phosphotyrosine transport via proton symport, no gene assigned. MetaNetX MNXR137095. added after the Biolog update (PR #149); seed:rxn12580;O(4)-phospho-L-tyrosine_P Source
- H+ [extracellular] + Ala-His [extracellular] ⇌ H+ [cytoplasm] + Ala-His [cytoplasm]. Ala-His transport via proton symport, encoded by DAL5 or PTR2. MetaNetX MNXR137107. added after the Biolog update (PR #149); seed:rxn12594;Ala-His_N Source
- thymidine 3'-monophosphate [extracellular] ⇌ thymidine 3'-monophosphate [cytoplasm]. thymidine 3-monophosphate transport, no gene assigned. added after the Biolog update (PR #149); thymidine 3'-monophosphate_P Source
- thymidine 5'-monophosphate [extracellular] ⇌ thymidine 5'-monophosphate [cytoplasm]. thymidine 5-monophosphate transport, no gene assigned. added after the Biolog update (PR #149); thymidine 5'-monophosphate_P Source
- H+ [extracellular] + Gly-Glu [extracellular] ⇌ H+ [cytoplasm] + Gly-Glu [cytoplasm]. Gly-Glu transport via proton symport (extracellular to cytosol), encoded by DAL5 or PTR2. added after the Biolog update (PR #149); Gly-Glu_N Source
- 2',3'-cyclic GMP [extracellular] ⇌ 2',3'-cyclic GMP [cytoplasm]. 23cGMP transport via diffusion (extracellular to periplasm), no gene assigned. MetaNetX MNXR94721. added after the Biolog update (PR #149); seed:rxn07927;2',3'-cyclic GMP_P Source
- H+ [extracellular] + 2-phospho-D-glyceric acid [extracellular] ⇌ 2-phospho-D-glyceric acid [cytoplasm] + H+ [cytoplasm]. D-Glycerate 2-phosphate transport in/out via proton symport, no gene assigned. MetaNetX MNXR94824. added after the Biolog update (PR #149); seed:rxn05474;2-phospho-D-glyceric acid_P Source
- H+ [extracellular] + 3-phosphonato-D-glycerate(3-) [extracellular] ⇌ 3-phosphonato-D-glycerate(3-) [cytoplasm] + H+ [cytoplasm]. 3-Phospho-D-glycerate transport in/out via proton symport, no gene assigned. MetaNetX MNXR94973. added after the Biolog update (PR #149); seed:rxn05479;3-phosphonato-D-glycerate(3-)_P Source
- D-glucose 1-phosphate [extracellular] ⇌ D-glucose 1-phosphate [cytoplasm]. D-glucose 1-phosphate transport via diffusion, no gene assigned. MetaNetX MNXR99849. added after the Biolog update (PR #149); seed:rxn08545;D-glucose 1-phosphate_P Source
- carbamoyl phosphate [extracellular] ⇌ carbamoyl phosphate [cytoplasm]. carbamoyl phosphate nuclear transport via diffusion, no gene assigned. MetaNetX MNXR96488. added after the Biolog update (PR #149); seed:rxn09823;carbamoyl phosphate_P Source
- H+ [extracellular] + Met-Ala [extracellular] ⇌ H+ [cytoplasm] + Met-Ala [cytoplasm]. Met-Ala transport via proton symport (extracellular to cytosol), encoded by DAL5 or PTR2. added after the Biolog update (PR #149); Met-Ala_N Source
- H+ [extracellular] + 3-phospho-serine [extracellular] ⇌ 3-phospho-serine [cytoplasm] + H+ [cytoplasm]. O-Phospho-L-serine transport in via proton symport, no gene assigned. MetaNetX MNXR103245. added after the Biolog update (PR #149); seed:rxn05640;3-phospho-serine_P Source
- H+ [extracellular] + GMP [extracellular] ⇌ GMP [cytoplasm] + H+ [cytoplasm]. GMP transport via proton symport, no gene assigned. MetaNetX MNXR100385. added after the Biolog update (PR #149); seed:rxn05471;GMP_P Source
- myo-inositol hexakisphosphate [extracellular] ⇌ myo-inositol hexakisphosphate [cytoplasm]. myo-inositol phosphate transport via diffusion (extracellular to periplasm), no gene assigned. MetaNetX MNXR101585. added after the Biolog update (PR #149); seed:rxn08925;myo-inositol hexakisphosphate_P Source
- D-glucose 6-phosphate [extracellular] ⇌ D-glucose 6-phosphate [cytoplasm]. D-glucose 6-phosphate transport, no gene assigned. MetaNetX MNXR99915. added after the Biolog update (PR #149); bigg:G6Ptex;D-glucose 6-phosphate_P Source | MetaNetX ID curated (PR #220)
- UMP [extracellular] ⇌ UMP [cytoplasm]. UMP transport, no gene assigned. MetaNetX MNXR105127. added after the Biolog update (PR #149); rhea:27926;UMP_P Source
- H+ [extracellular] + phosphoenolpyruvate [extracellular] ⇌ H+ [cytoplasm] + phosphoenolpyruvate [cytoplasm]. Phosphoenolpyruvate transport in via proton symport, no gene assigned. MetaNetX MNXR102493. added after the Biolog update (PR #149); seed:rxn05630;phosphoenolpyruvate_P Source
- D-mannose 6-phosphate [extracellular] ⇌ D-mannose 6-phosphate [cytoplasm]. Mannose 6-phosphate transport via diffusion (extracellular to periplasm), no gene assigned. MetaNetX MNXR101385. added after the Biolog update (PR #149); seed:rxn08880;D-mannose 6-phosphate_P Source
- H+ [extracellular] + 6-phospho-D-gluconate [extracellular] ⇌ 6-phospho-D-gluconate [cytoplasm] + H+ [cytoplasm]. 6-Phospho-D-gluconate transport in/out via proton symport, no gene assigned. MetaNetX MNXR95102. added after the Biolog update (PR #149); seed:rxn05482;6-phospho-D-gluconate_P Source
- H+ [extracellular] + D-mannose 1-phosphate [extracellular] ⇌ D-mannose 1-phosphate [cytoplasm] + H+ [cytoplasm]. MAN1P transport in/out via proton symport, no gene assigned. MetaNetX MNXR101377. added after the Biolog update (PR #149); seed:rxn05609;D-mannose 1-phosphate_P Source
- 2 H+ [extracellular] + diphosphate [extracellular] ⇌ diphosphate [cytoplasm] + 2 H+ [cytoplasm]. Pyrophosphate transport in via proton symport, no gene assigned. MetaNetX MNXR136667. added after the Biolog update (PR #149); seed:rxn11395;diphosphate_P Source
- choline phosphate [extracellular] ⇌ choline phosphate [cytoplasm]. Choline phosphate intracellular transport, no gene assigned. MetaNetX MNXR96703. added after the Biolog update (PR #149); choline phosphate_P Source
- thiosulfate [extracellular] ⇌ thiosulfate [cytoplasm]. thiosulfate transport, no gene assigned. MetaNetX MNXR104966. added after the Biolog update (PR #149); rhea:32807;thiosulfate_S Source
- H+ [extracellular] + AMP [extracellular] ⇌ AMP [cytoplasm] + H+ [cytoplasm]. AMP transport in/out via proton symport, no gene assigned. MetaNetX MNXR95831. added after the Biolog update (PR #149); seed:rxn05497;AMP_P Source
- 2',3'-cyclic AMP [extracellular] ⇌ 2',3'-cyclic AMP [cytoplasm]. 23cAMP transport via diffusion (extracellular to periplasm), no gene assigned. MetaNetX MNXR94718. added after the Biolog update (PR #149); seed:rxn07925;2',3'-cyclic AMP_P Source
- H+ [extracellular] + adenosine 2'-phosphate [extracellular] ⇌ adenosine 2'-phosphate [cytoplasm] + H+ [cytoplasm]. Adenosine- 2'-Monophosphate transport in via proton symport, no gene assigned. MetaNetX MNXR135007. added after the Biolog update (PR #149); seed:rxn05721;CMP_P Source
- H+ [extracellular] + CMP [extracellular] ⇌ CMP [cytoplasm] + H+ [cytoplasm]. CMP transport in/out via proton symport, no gene assigned. MetaNetX MNXR96805. added after the Biolog update (PR #149); seed:rxn05525;CMP_P Source
- D-Glucosamine [extracellular] ⇌ D-Glucosamine [cytoplasm]. D-glucosamine transport via diffusion (extracellular to periplasm), no gene assigned. MetaNetX MNXR100035. added after the Biolog update (PR #149); seed:rxn08593;D-Glucosamine_C Source
- glycerone [extracellular] ⇌ glycerone [cytoplasm]. Dihydroxyacetone transport via facilitated diffusion, no gene assigned. MetaNetX MNXR97367. added after the Biolog update (PR #149); seed:rxn05532;glycerone_C Source
- H+ [extracellular] + Ala-Leu [extracellular] ⇌ H+ [cytoplasm] + Ala-Leu [cytoplasm]. Ala-Leu transport via proton symport (extracellular to cytosol), encoded by DAL5 or PTR2. added after the Biolog update (PR #149); Ala-Leu_N Source
- H+ [extracellular] + Ala-Gly [extracellular] ⇌ H+ [cytoplasm] + Ala-Gly [cytoplasm]. L-alanylglycine transport via proton antiport, encoded by DAL5 or PTR2. MetaNetX MNXR137133. added after the Biolog update (PR #149); seed:rxn12625;Ala-Gly_N Source
- N-acetyl-L-glutamate [extracellular] ⇌ N-acetyl-L-glutamate [cytoplasm]. N-acetyl-L-glutamate transport, no gene assigned. added after the Biolog update (PR #149); N-acetyl-L-glutamate_N Source
- H+ [extracellular] + lipoamide [extracellular] ⇌ H+ [cytoplasm] + lipoamide [cytoplasm]. Lipoamide transport via proton symport, no gene assigned. MetaNetX MNXR137094. added after the Biolog update (PR #149); seed:rxn12577;lipoamide_S Source
- L-Methionine S-oxide [extracellular] ⇌ L-Methionine S-oxide [cytoplasm]. L-methionine S-oxide transport via diffusion (extracellular), no gene assigned. MetaNetX MNXR101483. added after the Biolog update (PR #149); seed:rxn08915;L-Methionine S-oxide_S Source
- H+ [extracellular] + cysteamine [extracellular] ⇌ H+ [cytoplasm] + cysteamine [cytoplasm]. Cysteamine transport via proton antiport, no gene assigned. MetaNetX MNXR137130. added after the Biolog update (PR #149); seed:rxn12622;cysteamine S-phosphate_P Source
- H+ [extracellular] + Ca(2+) [extracellular] ⇌ H+ [cytoplasm] + Ca(2+) [cytoplasm]. Ca(2+) transport, encoded by SMF1. MetaNetX MNXR96437. added for BiomassUpdate (PR #174)
- chloride [extracellular] ⇌ chloride [cytoplasm]. chloride transport, encoded by BOR1. MetaNetX MNXR96797. added for BiomassUpdate (PR #174)
- H+ [extracellular] + Cu2(+) [extracellular] ⇌ H+ [cytoplasm] + Cu2(+) [cytoplasm]. Cu2(+) transport, encoded by SMF1. MetaNetX MNXR126350. added for BiomassUpdate (PR #174)
- H+ [extracellular] + Mn(2+) [extracellular] ⇌ H+ [cytoplasm] + Mn(2+) [cytoplasm]. Mn(2+) transport, encoded by ALR1. MetaNetX MNXR101669. added for BiomassUpdate (PR #174)
- H+ [extracellular] + Zn(2+) [extracellular] ⇌ H+ [cytoplasm] + Zn(2+) [cytoplasm]. Zn(2+) transport, encoded by ZRT1 or ZRT2. MetaNetX MNXR105278. added for BiomassUpdate (PR #174)
- H+ [extracellular] + Mg(2+) [extracellular] ⇌ H+ [cytoplasm] + Mg(2+) [cytoplasm]. Mg(2+) transport, encoded by HIP1 or ALR1. MetaNetX MNXR101553. added for BiomassUpdate (PR #174)
- ethyl hexanoate [cytoplasm] ⇌ ethyl hexanoate [extracellular]. ethyl hexanoate transport, no gene assigned. added for FA ester pathways (PR #190)
- ethyl octanoate [cytoplasm] ⇌ ethyl octanoate [extracellular]. ethyl octanoate transport, no gene assigned. added for FA ester pathways (PR #190)
- ethyl butanoate [cytoplasm] ⇌ ethyl butanoate [extracellular]. ethyl butanoate transport, no gene assigned. added for FA ester pathways (PR #190)
- hexyl acetate [cytoplasm] → hexyl acetate [extracellular]. hexyl acetate transport, no gene assigned. added for FA ester pathways (PR #190)
- ethyl decanoate [cytoplasm] → ethyl decanoate [extracellular]. ethyl decanoate transport, no gene assigned. added for FA ester pathways (PR #190)
- propanal [cytoplasm] ⇌ propanal [extracellular]. propanal transport, cytosol, no gene assigned. added for FA ester pathways (PR #190)
- propanol [cytoplasm] ⇌ propanol [extracellular]. 1-propyl alcohol transport, cytosol, no gene assigned. added for FA ester pathways (PR #190)
- methional [cytoplasm] ⇌ methional [extracellular]. methional transport, cytosol, no gene assigned. added for FA ester pathways (PR #190)
- methionol [cytoplasm] ⇌ methionol [extracellular]. methionol transport, cytosol, no gene assigned. added for FA ester pathways (PR #190)
- (4-hydroxyphenyl)acetaldehyde [cytoplasm] ⇌ (4-hydroxyphenyl)acetaldehyde [extracellular]. (4-hydroxyphenyl)acetaldehyde transport, cytosol, no gene assigned. added for FA ester pathways (PR #190)
- tyrosol [cytoplasm] ⇌ tyrosol [extracellular]. tyrosol transport, cytosol, no gene assigned. added for FA ester pathways (PR #190)
- tyrosyl acetate [cytoplasm] → tyrosyl acetate [extracellular]. tyrosyl acetate transport, no gene assigned. added for FA ester pathways (PR #190)
- methionyl acetate [cytoplasm] → methionyl acetate [extracellular]. methionyl acetate transport, no gene assigned. added for FA ester pathways (PR #190)
- propyl acetate [cytoplasm] → propyl acetate [extracellular]. propyl acetate transport, no gene assigned. added for FA ester pathways (PR #190)
- ethyl (2S)-lactate [cytoplasm] ⇌ ethyl (2S)-lactate [extracellular]. ethyl-(2S)-lactate transport, no gene assigned. Volatile esters and polyphosphate curation (PR #337)
- ethyl (2R)-lactate [cytoplasm] ⇌ ethyl (2R)-lactate [extracellular]. ethyl-(2R)-lactate transport, no gene assigned. Volatile esters and polyphosphate curation (PR #337)
- diethyl succinate [cytoplasm] ⇌ diethyl succinate [extracellular]. diethyl-succinate transport, no gene assigned. Volatile esters and polyphosphate curation (PR #337)
- monoethyl succinate [cytoplasm] ⇌ monoethyl succinate [extracellular]. monoethyl-succinate transport, no gene assigned. Volatile esters and polyphosphate curation (PR #337)
- ethyl benzoate [cytoplasm] ⇌ ethyl benzoate [extracellular]. ethyl-benzoate transport, no gene assigned. Volatile esters and polyphosphate curation (PR #337)
- ethyl pyruvate [cytoplasm] ⇌ ethyl pyruvate [extracellular]. ethyl-pyruvate transport, no gene assigned. Volatile esters and polyphosphate curation (PR #337)
- benzyl acetate [cytoplasm] ⇌ benzyl acetate [extracellular]. benzyl-acetate transport, no gene assigned. Volatile esters and polyphosphate curation (PR #337)
- ethyl isobutyrate [cytoplasm] ⇌ ethyl isobutyrate [extracellular]. ethyl-isobutyrate transport, no gene assigned. Volatile esters and polyphosphate curation (PR #337)
- ethyl 2-methylbutyrate [cytoplasm] ⇌ ethyl 2-methylbutyrate [extracellular]. ethyl-2-methylbutyrate transport, no gene assigned. Volatile esters and polyphosphate curation (PR #337)
- glycerol [extracellular] + H+ [extracellular] → glycerol [cytoplasm] + H+ [cytoplasm]. glycerol transport, encoded by STL1 or GUP1 or GUP2. PMID 15703210, 21623372. MetaNetX MNXR100344.
- glycerol [cytoplasm] → glycerol [extracellular]. glycerol transport via channel, encoded by AQY3 or FPS1. MetaNetX MNXR100343.